Gut microbiome atlas model msp_0198: Fatty Acid Degradation
Organism: Coprobacter secundus == Gabonia massiliensis (metagenomic species pangenome msp_0198)
10 reactions.
The model file names no subsystems; reactions are grouped by the subsystem or pathway that their identifiers have in BiGG, VMH, KEGG or MetaCyc, so a group may be only a fragment of its pathway.

1. Palmitoyl-CoA:oxygen 2-oxidoreductase (rxn00946), EC 1.3.3.6, 1.3.99.3, 1.3.99.13, 1.3.99.-
   FADH2 + (2E)-Hexadecenoyl-CoA → FAD + Palmitoyl-CoA  (cytosol)

2. (S)-3-Hydroxybutanoyl-CoA hydro-lyase (rxn02167), EC 4.2.1.17
   (S)-3-Hydroxybutyryl-CoA ⇌ H2O + Crotonyl-CoA  (cytosol)

3. Butanoyl-CoA:oxygen 2-oxidoreductase (rxn00872), EC 1.3.3.6, 1.3.99.2, 1.3.99.3, 1.3.99.-
   Crotonyl-CoA + FADH2 → FAD + Butyryl-CoA  (cytosol)

4. Octanoyl-CoA:oxygen 2-oxidoreductase (rxn02679), EC 1.3.3.6, 1.3.99.3, 1.3.99.13, 1.3.99.-
   FADH2 + (2E)-Octenoyl-CoA → FAD + Octanoyl-CoA  (cytosol)

5. Lauroyl-CoA:(acceptor) 2,3-oxidoreductase (rxn02720), EC 1.3.3.6, 1.3.99.3, 1.3.99.13, 1.3.99.-
   FADH2 + (2E)-Dodecenoyl-CoA → FAD + Lauroyl-CoA  (cytosol)

6. Tetradecanoyl-CoA:(acceptor) 2,3-oxidoreductase (rxn02803), EC 1.3.3.6, 1.3.99.3, 1.3.99.13, 1.3.99.-
   FADH2 + (2E)-Tetradecenoyl-CoA → FAD + Myristoyl-CoA  (cytosol)

7. Hexanoyl-CoA:(acceptor) 2,3-oxidoreductase (rxn03251), EC 1.3.3.6, 1.3.99.2, 1.3.99.3, 1.3.99.13, 1.3.99.-
   FADH2 + (2E)-Hexenoyl-CoA → FAD + Hexanoyl-CoA  (cytosol)

8. Decanoyl-CoA:(acceptor) 2,3-oxidoreductase (rxn03253), EC 1.3.3.6, 1.3.99.3, 1.3.99.13, 1.3.99.-
   FADH2 + (2E)-Decenoyl-CoA → FAD + Decanoyl-CoA  (cytosol)

9. primary_alcohol:NAD+ oxidoreductase (rxn05871), EC 1.1.1.1, 1.1.1.71
   NADH + H+ + RCHO → NAD + 1-Alcohol  (cytosol)

10. Rubredoxin:NAD+ oxidoreductase (rxn06071), EC 1.18.1.1, 1.18.1.4
   NAD + Reduced rubredoxin ⇌ NADH + H+ + Oxidized rubredoxin  (cytosol)